Reactions with no subsystem in Komagataella phaffii GS115 (part 89 of 129)
Subsystem of modelPP_HSA (edkerk/pcSecYeastSpecies), a genome-scale metabolic model of Komagataella phaffii GS115. It holds 18092 reactions and 849 genes.

reaction | equation | compartment | EC | gene rule | PMID
r_PAS_chr1-3_0269_peptide_translation | 1898 H2O + 949 ATP + 949 GTP + 21 L-Tyrosyl-tRNA(Tyr) + 31 L-Alanyl-tRNA(Ala) + 25 L-Arginyl-tRNA(Arg) + 29 L-Asparaginyl-tRNA(Asn) + 4 L-Cysteinyl-tRNA(Cys) + 19 L-Glutaminyl-tRNA(Gln) + 31 Glycyl-tRNA(Gly) + 11 L-Histidyl-tRNA(His) + 31 L-Isoleucyl-tRNA(Ile) + 47 L-Leucyl-tRNA(Leu) + 36 L-Lysine-tRNA (Lys) + 17 L-Methionyl-tRNA (Met) + 10 L-Phenylalanyl-tRNA(Phe) + 19 L-Prolyl-tRNA(Pro) + 24 L-Seryl-tRNA(Ser) + 26 L-Threonyl-tRNA(Thr) + 2 L-Tryptophanyl-tRNA(Trp) + 39 L-Valyl-tRNA(Val) + 26 L-Aspartyl-tRNA(Asp) + 26 L-Glutamyl-tRNA(Glu) => 1898 H+ + 1898 Phosphate + 949 ADP + 949 GDP + 21 tRNA(Tyr) + 31 tRNA(Ala) + 25 tRNA(Arg) + 29 tRNA(Asn) + 4 tRNA(Cys) + 19 tRNA(Gln) + 31 tRNA(Gly) + 11 tRNA(His) + 31 tRNA(Ile) + 47 tRNA(Leu) + 36 tRNA(Lys) + 17 tRNA(Met) + 10 tRNA(Phe) + 19 tRNA(Pro) + 24 tRNA(Ser) + 26 tRNA(Thr) + 2 tRNA(Trp) + 39 tRNA(Val) + 26 tRNA(Asp) + 26 tRNA (Glu) + PAS_chr1-3_0269_peptide | cytoplasm | - | - | -
r_PAS_chr1-3_0271_peptide_translation | 1758 H2O + 879 ATP + 879 GTP + 16 L-Tyrosyl-tRNA(Tyr) + 21 L-Alanyl-tRNA(Ala) + 27 L-Arginyl-tRNA(Arg) + 22 L-Asparaginyl-tRNA(Asn) + 8 L-Cysteinyl-tRNA(Cys) + 21 L-Glutaminyl-tRNA(Gln) + 26 Glycyl-tRNA(Gly) + 13 L-Histidyl-tRNA(His) + 30 L-Isoleucyl-tRNA(Ile) + 45 L-Leucyl-tRNA(Leu) + 32 L-Lysine-tRNA (Lys) + 14 L-Methionyl-tRNA (Met) + 18 L-Phenylalanyl-tRNA(Phe) + 25 L-Prolyl-tRNA(Pro) + 26 L-Seryl-tRNA(Ser) + 15 L-Threonyl-tRNA(Thr) + 4 L-Tryptophanyl-tRNA(Trp) + 24 L-Valyl-tRNA(Val) + 25 L-Aspartyl-tRNA(Asp) + 27 L-Glutamyl-tRNA(Glu) => 1758 H+ + 1758 Phosphate + 879 ADP + 879 GDP + 16 tRNA(Tyr) + 21 tRNA(Ala) + 27 tRNA(Arg) + 22 tRNA(Asn) + 8 tRNA(Cys) + 21 tRNA(Gln) + 26 tRNA(Gly) + 13 tRNA(His) + 30 tRNA(Ile) + 45 tRNA(Leu) + 32 tRNA(Lys) + 14 tRNA(Met) + 18 tRNA(Phe) + 25 tRNA(Pro) + 26 tRNA(Ser) + 15 tRNA(Thr) + 4 tRNA(Trp) + 24 tRNA(Val) + 25 tRNA(Asp) + 27 tRNA (Glu) + PAS_chr1-3_0271_peptide | cytoplasm | - | - | -
r_PAS_chr1-3_0273_peptide_translation | 1554 H2O + 777 ATP + 777 GTP + 8 L-Tyrosyl-tRNA(Tyr) + 29 L-Alanyl-tRNA(Ala) + 22 L-Arginyl-tRNA(Arg) + 15 L-Asparaginyl-tRNA(Asn) + 10 L-Cysteinyl-tRNA(Cys) + 11 L-Glutaminyl-tRNA(Gln) + 36 Glycyl-tRNA(Gly) + 10 L-Histidyl-tRNA(His) + 27 L-Isoleucyl-tRNA(Ile) + 32 L-Leucyl-tRNA(Leu) + 23 L-Lysine-tRNA (Lys) + 8 L-Methionyl-tRNA (Met) + 16 L-Phenylalanyl-tRNA(Phe) + 11 L-Prolyl-tRNA(Pro) + 32 L-Seryl-tRNA(Ser) + 20 L-Threonyl-tRNA(Thr) + 3 L-Tryptophanyl-tRNA(Trp) + 30 L-Valyl-tRNA(Val) + 23 L-Aspartyl-tRNA(Asp) + 22 L-Glutamyl-tRNA(Glu) => 1554 H+ + 1554 Phosphate + 777 ADP + 777 GDP + 8 tRNA(Tyr) + 29 tRNA(Ala) + 22 tRNA(Arg) + 15 tRNA(Asn) + 10 tRNA(Cys) + 11 tRNA(Gln) + 36 tRNA(Gly) + 10 tRNA(His) + 27 tRNA(Ile) + 32 tRNA(Leu) + 23 tRNA(Lys) + 8 tRNA(Met) + 16 tRNA(Phe) + 11 tRNA(Pro) + 32 tRNA(Ser) + 20 tRNA(Thr) + 3 tRNA(Trp) + 30 tRNA(Val) + 23 tRNA(Asp) + 22 tRNA (Glu) + PAS_chr1-3_0273_peptide | cytoplasm | - | - | -
r_PAS_chr1-4_0003_peptide_translation | 1534 H2O + 767 ATP + 767 GTP + 11 L-Tyrosyl-tRNA(Tyr) + 27 L-Alanyl-tRNA(Ala) + 13 L-Arginyl-tRNA(Arg) + 22 L-Asparaginyl-tRNA(Asn) + 5 L-Cysteinyl-tRNA(Cys) + 15 L-Glutaminyl-tRNA(Gln) + 21 Glycyl-tRNA(Gly) + 5 L-Histidyl-tRNA(His) + 20 L-Isoleucyl-tRNA(Ile) + 38 L-Leucyl-tRNA(Leu) + 21 L-Lysine-tRNA (Lys) + 11 L-Methionyl-tRNA (Met) + 13 L-Phenylalanyl-tRNA(Phe) + 17 L-Prolyl-tRNA(Pro) + 41 L-Seryl-tRNA(Ser) + 26 L-Threonyl-tRNA(Thr) + 5 L-Tryptophanyl-tRNA(Trp) + 29 L-Valyl-tRNA(Val) + 22 L-Aspartyl-tRNA(Asp) + 21 L-Glutamyl-tRNA(Glu) => 1534 H+ + 1534 Phosphate + 767 ADP + 767 GDP + 11 tRNA(Tyr) + 27 tRNA(Ala) + 13 tRNA(Arg) + 22 tRNA(Asn) + 5 tRNA(Cys) + 15 tRNA(Gln) + 21 tRNA(Gly) + 5 tRNA(His) + 20 tRNA(Ile) + 38 tRNA(Leu) + 21 tRNA(Lys) + 11 tRNA(Met) + 13 tRNA(Phe) + 17 tRNA(Pro) + 41 tRNA(Ser) + 26 tRNA(Thr) + 5 tRNA(Trp) + 29 tRNA(Val) + 22 tRNA(Asp) + 21 tRNA (Glu) + PAS_chr1-4_0003_peptide | cytoplasm | - | - | -
r_PAS_chr1-4_0009_peptide_translation | 1670 H2O + 835 ATP + 835 GTP + 9 L-Tyrosyl-tRNA(Tyr) + 30 L-Alanyl-tRNA(Ala) + 21 L-Arginyl-tRNA(Arg) + 20 L-Asparaginyl-tRNA(Asn) + 7 L-Cysteinyl-tRNA(Cys) + 16 L-Glutaminyl-tRNA(Gln) + 26 Glycyl-tRNA(Gly) + 5 L-Histidyl-tRNA(His) + 31 L-Isoleucyl-tRNA(Ile) + 45 L-Leucyl-tRNA(Leu) + 24 L-Lysine-tRNA (Lys) + 5 L-Methionyl-tRNA (Met) + 21 L-Phenylalanyl-tRNA(Phe) + 17 L-Prolyl-tRNA(Pro) + 26 L-Seryl-tRNA(Ser) + 31 L-Threonyl-tRNA(Thr) + 4 L-Tryptophanyl-tRNA(Trp) + 35 L-Valyl-tRNA(Val) + 17 L-Aspartyl-tRNA(Asp) + 27 L-Glutamyl-tRNA(Glu) => 1670 H+ + 1670 Phosphate + 835 ADP + 835 GDP + 9 tRNA(Tyr) + 30 tRNA(Ala) + 21 tRNA(Arg) + 20 tRNA(Asn) + 7 tRNA(Cys) + 16 tRNA(Gln) + 26 tRNA(Gly) + 5 tRNA(His) + 31 tRNA(Ile) + 45 tRNA(Leu) + 24 tRNA(Lys) + 5 tRNA(Met) + 21 tRNA(Phe) + 17 tRNA(Pro) + 26 tRNA(Ser) + 31 tRNA(Thr) + 4 tRNA(Trp) + 35 tRNA(Val) + 17 tRNA(Asp) + 27 tRNA (Glu) + PAS_chr1-4_0009_peptide | cytoplasm | - | - | -
r_PAS_chr1-4_0015_peptide_translation | 4158 H2O + 2079 ATP + 2079 GTP + 17 L-Tyrosyl-tRNA(Tyr) + 60 L-Alanyl-tRNA(Ala) + 54 L-Arginyl-tRNA(Arg) + 46 L-Asparaginyl-tRNA(Asn) + 13 L-Cysteinyl-tRNA(Cys) + 44 L-Glutaminyl-tRNA(Gln) + 64 Glycyl-tRNA(Gly) + 19 L-Histidyl-tRNA(His) + 72 L-Isoleucyl-tRNA(Ile) + 104 L-Leucyl-tRNA(Leu) + 67 L-Lysine-tRNA (Lys) + 25 L-Methionyl-tRNA (Met) + 42 L-Phenylalanyl-tRNA(Phe) + 39 L-Prolyl-tRNA(Pro) + 91 L-Seryl-tRNA(Ser) + 51 L-Threonyl-tRNA(Thr) + 9 L-Tryptophanyl-tRNA(Trp) + 83 L-Valyl-tRNA(Val) + 57 L-Aspartyl-tRNA(Asp) + 82 L-Glutamyl-tRNA(Glu) => 4158 H+ + 4158 Phosphate + 2079 ADP + 2079 GDP + 17 tRNA(Tyr) + 60 tRNA(Ala) + 54 tRNA(Arg) + 46 tRNA(Asn) + 13 tRNA(Cys) + 44 tRNA(Gln) + 64 tRNA(Gly) + 19 tRNA(His) + 72 tRNA(Ile) + 104 tRNA(Leu) + 67 tRNA(Lys) + 25 tRNA(Met) + 42 tRNA(Phe) + 39 tRNA(Pro) + 91 tRNA(Ser) + 51 tRNA(Thr) + 9 tRNA(Trp) + 83 tRNA(Val) + 57 tRNA(Asp) + 82 tRNA (Glu) + PAS_chr1-4_0015_peptide | cytoplasm | - | - | -
r_PAS_chr1-4_0017_peptide_translation | 2390 H2O + 1195 ATP + 1195 GTP + 30 L-Tyrosyl-tRNA(Tyr) + 24 L-Alanyl-tRNA(Ala) + 28 L-Arginyl-tRNA(Arg) + 31 L-Asparaginyl-tRNA(Asn) + 6 L-Cysteinyl-tRNA(Cys) + 21 L-Glutaminyl-tRNA(Gln) + 33 Glycyl-tRNA(Gly) + 16 L-Histidyl-tRNA(His) + 37 L-Isoleucyl-tRNA(Ile) + 50 L-Leucyl-tRNA(Leu) + 27 L-Lysine-tRNA (Lys) + 15 L-Methionyl-tRNA (Met) + 33 L-Phenylalanyl-tRNA(Phe) + 33 L-Prolyl-tRNA(Pro) + 47 L-Seryl-tRNA(Ser) + 30 L-Threonyl-tRNA(Thr) + 12 L-Tryptophanyl-tRNA(Trp) + 41 L-Valyl-tRNA(Val) + 47 L-Aspartyl-tRNA(Asp) + 36 L-Glutamyl-tRNA(Glu) => 2390 H+ + 2390 Phosphate + 1195 ADP + 1195 GDP + 30 tRNA(Tyr) + 24 tRNA(Ala) + 28 tRNA(Arg) + 31 tRNA(Asn) + 6 tRNA(Cys) + 21 tRNA(Gln) + 33 tRNA(Gly) + 16 tRNA(His) + 37 tRNA(Ile) + 50 tRNA(Leu) + 27 tRNA(Lys) + 15 tRNA(Met) + 33 tRNA(Phe) + 33 tRNA(Pro) + 47 tRNA(Ser) + 30 tRNA(Thr) + 12 tRNA(Trp) + 41 tRNA(Val) + 47 tRNA(Asp) + 36 tRNA (Glu) + PAS_chr1-4_0017_peptide | cytoplasm | - | - | -
r_PAS_chr1-4_0019_peptide_translation | 2194 H2O + 1097 ATP + 1097 GTP + 25 L-Tyrosyl-tRNA(Tyr) + 25 L-Alanyl-tRNA(Ala) + 38 L-Arginyl-tRNA(Arg) + 28 L-Asparaginyl-tRNA(Asn) + 3 L-Cysteinyl-tRNA(Cys) + 24 L-Glutaminyl-tRNA(Gln) + 32 Glycyl-tRNA(Gly) + 12 L-Histidyl-tRNA(His) + 36 L-Isoleucyl-tRNA(Ile) + 45 L-Leucyl-tRNA(Leu) + 39 L-Lysine-tRNA (Lys) + 10 L-Methionyl-tRNA (Met) + 31 L-Phenylalanyl-tRNA(Phe) + 28 L-Prolyl-tRNA(Pro) + 60 L-Seryl-tRNA(Ser) + 23 L-Threonyl-tRNA(Thr) + 6 L-Tryptophanyl-tRNA(Trp) + 35 L-Valyl-tRNA(Val) + 21 L-Aspartyl-tRNA(Asp) + 27 L-Glutamyl-tRNA(Glu) => 2194 H+ + 2194 Phosphate + 1097 ADP + 1097 GDP + 25 tRNA(Tyr) + 25 tRNA(Ala) + 38 tRNA(Arg) + 28 tRNA(Asn) + 3 tRNA(Cys) + 24 tRNA(Gln) + 32 tRNA(Gly) + 12 tRNA(His) + 36 tRNA(Ile) + 45 tRNA(Leu) + 39 tRNA(Lys) + 10 tRNA(Met) + 31 tRNA(Phe) + 28 tRNA(Pro) + 60 tRNA(Ser) + 23 tRNA(Thr) + 6 tRNA(Trp) + 35 tRNA(Val) + 21 tRNA(Asp) + 27 tRNA (Glu) + PAS_chr1-4_0019_peptide | cytoplasm | - | - | -
r_PAS_chr1-4_0039_peptide_translation | 450 H2O + 225 ATP + 225 GTP + 4 L-Tyrosyl-tRNA(Tyr) + 9 L-Alanyl-tRNA(Ala) + 10 L-Arginyl-tRNA(Arg) + 6 L-Asparaginyl-tRNA(Asn) + L-Cysteinyl-tRNA(Cys) + 2 Glycyl-tRNA(Gly) + 3 L-Histidyl-tRNA(His) + 10 L-Isoleucyl-tRNA(Ile) + 5 L-Leucyl-tRNA(Leu) + 10 L-Lysine-tRNA (Lys) + 2 L-Methionyl-tRNA (Met) + 5 L-Phenylalanyl-tRNA(Phe) + 10 L-Prolyl-tRNA(Pro) + 9 L-Seryl-tRNA(Ser) + 3 L-Threonyl-tRNA(Thr) + L-Tryptophanyl-tRNA(Trp) + 7 L-Valyl-tRNA(Val) + 6 L-Aspartyl-tRNA(Asp) + 9 L-Glutamyl-tRNA(Glu) => 450 H+ + 450 Phosphate + 225 ADP + 225 GDP + 4 tRNA(Tyr) + 9 tRNA(Ala) + 10 tRNA(Arg) + 6 tRNA(Asn) + tRNA(Cys) + 2 tRNA(Gly) + 3 tRNA(His) + 10 tRNA(Ile) + 5 tRNA(Leu) + 10 tRNA(Lys) + 2 tRNA(Met) + 5 tRNA(Phe) + 10 tRNA(Pro) + 9 tRNA(Ser) + 3 tRNA(Thr) + tRNA(Trp) + 7 tRNA(Val) + 6 tRNA(Asp) + 9 tRNA (Glu) + PAS_chr1-4_0039_peptide | cytoplasm | - | - | -
r_PAS_chr1-4_0042_peptide_translation | 1198 H2O + 599 ATP + 599 GTP + 8 L-Tyrosyl-tRNA(Tyr) + 11 L-Alanyl-tRNA(Ala) + 9 L-Arginyl-tRNA(Arg) + 19 L-Asparaginyl-tRNA(Asn) + 2 L-Cysteinyl-tRNA(Cys) + 15 L-Glutaminyl-tRNA(Gln) + 18 Glycyl-tRNA(Gly) + 7 L-Histidyl-tRNA(His) + 23 L-Isoleucyl-tRNA(Ile) + 21 L-Leucyl-tRNA(Leu) + 19 L-Lysine-tRNA (Lys) + 3 L-Methionyl-tRNA (Met) + 14 L-Phenylalanyl-tRNA(Phe) + 16 L-Prolyl-tRNA(Pro) + 18 L-Seryl-tRNA(Ser) + 18 L-Threonyl-tRNA(Thr) + 9 L-Tryptophanyl-tRNA(Trp) + 28 L-Valyl-tRNA(Val) + 20 L-Aspartyl-tRNA(Asp) + 21 L-Glutamyl-tRNA(Glu) => 1198 H+ + 1198 Phosphate + 599 ADP + 599 GDP + 8 tRNA(Tyr) + 11 tRNA(Ala) + 9 tRNA(Arg) + 19 tRNA(Asn) + 2 tRNA(Cys) + 15 tRNA(Gln) + 18 tRNA(Gly) + 7 tRNA(His) + 23 tRNA(Ile) + 21 tRNA(Leu) + 19 tRNA(Lys) + 3 tRNA(Met) + 14 tRNA(Phe) + 16 tRNA(Pro) + 18 tRNA(Ser) + 18 tRNA(Thr) + 9 tRNA(Trp) + 28 tRNA(Val) + 20 tRNA(Asp) + 21 tRNA (Glu) + PAS_chr1-4_0042_peptide | cytoplasm | - | - | -
r_PAS_chr1-4_0047_peptide_translation | 3770 H2O + 1885 ATP + 1885 GTP + 22 L-Tyrosyl-tRNA(Tyr) + 69 L-Alanyl-tRNA(Ala) + 59 L-Arginyl-tRNA(Arg) + 43 L-Asparaginyl-tRNA(Asn) + 16 L-Cysteinyl-tRNA(Cys) + 36 L-Glutaminyl-tRNA(Gln) + 72 Glycyl-tRNA(Gly) + 18 L-Histidyl-tRNA(His) + 76 L-Isoleucyl-tRNA(Ile) + 74 L-Leucyl-tRNA(Leu) + 44 L-Lysine-tRNA (Lys) + 20 L-Methionyl-tRNA (Met) + 40 L-Phenylalanyl-tRNA(Phe) + 35 L-Prolyl-tRNA(Pro) + 91 L-Seryl-tRNA(Ser) + 48 L-Threonyl-tRNA(Thr) + 10 L-Tryptophanyl-tRNA(Trp) + 61 L-Valyl-tRNA(Val) + 53 L-Aspartyl-tRNA(Asp) + 55 L-Glutamyl-tRNA(Glu) => 3770 H+ + 3770 Phosphate + 1885 ADP + 1885 GDP + 22 tRNA(Tyr) + 69 tRNA(Ala) + 59 tRNA(Arg) + 43 tRNA(Asn) + 16 tRNA(Cys) + 36 tRNA(Gln) + 72 tRNA(Gly) + 18 tRNA(His) + 76 tRNA(Ile) + 74 tRNA(Leu) + 44 tRNA(Lys) + 20 tRNA(Met) + 40 tRNA(Phe) + 35 tRNA(Pro) + 91 tRNA(Ser) + 48 tRNA(Thr) + 10 tRNA(Trp) + 61 tRNA(Val) + 53 tRNA(Asp) + 55 tRNA (Glu) + PAS_chr1-4_0047_peptide | cytoplasm | - | - | -
r_PAS_chr1-4_0049_peptide_translation | 1454 H2O + 727 ATP + 727 GTP + 8 L-Tyrosyl-tRNA(Tyr) + 30 L-Alanyl-tRNA(Ala) + 9 L-Arginyl-tRNA(Arg) + 22 L-Asparaginyl-tRNA(Asn) + 9 L-Glutaminyl-tRNA(Gln) + 27 Glycyl-tRNA(Gly) + 4 L-Histidyl-tRNA(His) + 27 L-Isoleucyl-tRNA(Ile) + 36 L-Leucyl-tRNA(Leu) + 24 L-Lysine-tRNA (Lys) + 2 L-Methionyl-tRNA (Met) + 21 L-Phenylalanyl-tRNA(Phe) + 18 L-Prolyl-tRNA(Pro) + 40 L-Seryl-tRNA(Ser) + 15 L-Threonyl-tRNA(Thr) + 2 L-Tryptophanyl-tRNA(Trp) + 28 L-Valyl-tRNA(Val) + 22 L-Aspartyl-tRNA(Asp) + 19 L-Glutamyl-tRNA(Glu) => 1454 H+ + 1454 Phosphate + 727 ADP + 727 GDP + 8 tRNA(Tyr) + 30 tRNA(Ala) + 9 tRNA(Arg) + 22 tRNA(Asn) + 9 tRNA(Gln) + 27 tRNA(Gly) + 4 tRNA(His) + 27 tRNA(Ile) + 36 tRNA(Leu) + 24 tRNA(Lys) + 2 tRNA(Met) + 21 tRNA(Phe) + 18 tRNA(Pro) + 40 tRNA(Ser) + 15 tRNA(Thr) + 2 tRNA(Trp) + 28 tRNA(Val) + 22 tRNA(Asp) + 19 tRNA (Glu) + PAS_chr1-4_0049_peptide | cytoplasm | - | - | -
r_PAS_chr1-4_0050_peptide_translation | 1686 H2O + 843 ATP + 843 GTP + 28 L-Tyrosyl-tRNA(Tyr) + 20 L-Alanyl-tRNA(Ala) + 17 L-Arginyl-tRNA(Arg) + 23 L-Asparaginyl-tRNA(Asn) + 5 L-Cysteinyl-tRNA(Cys) + 16 L-Glutaminyl-tRNA(Gln) + 19 Glycyl-tRNA(Gly) + 11 L-Histidyl-tRNA(His) + 22 L-Isoleucyl-tRNA(Ile) + 26 L-Leucyl-tRNA(Leu) + 32 L-Lysine-tRNA (Lys) + 16 L-Methionyl-tRNA (Met) + 30 L-Phenylalanyl-tRNA(Phe) + 15 L-Prolyl-tRNA(Pro) + 26 L-Seryl-tRNA(Ser) + 26 L-Threonyl-tRNA(Thr) + 13 L-Tryptophanyl-tRNA(Trp) + 21 L-Valyl-tRNA(Val) + 30 L-Aspartyl-tRNA(Asp) + 25 L-Glutamyl-tRNA(Glu) => 1686 H+ + 1686 Phosphate + 843 ADP + 843 GDP + 28 tRNA(Tyr) + 20 tRNA(Ala) + 17 tRNA(Arg) + 23 tRNA(Asn) + 5 tRNA(Cys) + 16 tRNA(Gln) + 19 tRNA(Gly) + 11 tRNA(His) + 22 tRNA(Ile) + 26 tRNA(Leu) + 32 tRNA(Lys) + 16 tRNA(Met) + 30 tRNA(Phe) + 15 tRNA(Pro) + 26 tRNA(Ser) + 26 tRNA(Thr) + 13 tRNA(Trp) + 21 tRNA(Val) + 30 tRNA(Asp) + 25 tRNA (Glu) + PAS_chr1-4_0050_peptide | cytoplasm | - | - | -
r_PAS_chr1-4_0058_peptide_translation | 2746 H2O + 1373 ATP + 1373 GTP + 35 L-Tyrosyl-tRNA(Tyr) + 34 L-Alanyl-tRNA(Ala) + 30 L-Arginyl-tRNA(Arg) + 26 L-Asparaginyl-tRNA(Asn) + 8 L-Cysteinyl-tRNA(Cys) + 18 L-Glutaminyl-tRNA(Gln) + 56 Glycyl-tRNA(Gly) + 20 L-Histidyl-tRNA(His) + 38 L-Isoleucyl-tRNA(Ile) + 62 L-Leucyl-tRNA(Leu) + 50 L-Lysine-tRNA (Lys) + 17 L-Methionyl-tRNA (Met) + 29 L-Phenylalanyl-tRNA(Phe) + 35 L-Prolyl-tRNA(Pro) + 52 L-Seryl-tRNA(Ser) + 33 L-Threonyl-tRNA(Thr) + 5 L-Tryptophanyl-tRNA(Trp) + 51 L-Valyl-tRNA(Val) + 35 L-Aspartyl-tRNA(Asp) + 52 L-Glutamyl-tRNA(Glu) => 2746 H+ + 2746 Phosphate + 1373 ADP + 1373 GDP + 35 tRNA(Tyr) + 34 tRNA(Ala) + 30 tRNA(Arg) + 26 tRNA(Asn) + 8 tRNA(Cys) + 18 tRNA(Gln) + 56 tRNA(Gly) + 20 tRNA(His) + 38 tRNA(Ile) + 62 tRNA(Leu) + 50 tRNA(Lys) + 17 tRNA(Met) + 29 tRNA(Phe) + 35 tRNA(Pro) + 52 tRNA(Ser) + 33 tRNA(Thr) + 5 tRNA(Trp) + 51 tRNA(Val) + 35 tRNA(Asp) + 52 tRNA (Glu) + PAS_chr1-4_0058_peptide | cytoplasm | - | - | -
r_PAS_chr1-4_0064_peptide_translation | 2054 H2O + 1027 ATP + 1027 GTP + 21 L-Tyrosyl-tRNA(Tyr) + 21 L-Alanyl-tRNA(Ala) + 19 L-Arginyl-tRNA(Arg) + 20 L-Asparaginyl-tRNA(Asn) + 10 L-Cysteinyl-tRNA(Cys) + 18 L-Glutaminyl-tRNA(Gln) + 30 Glycyl-tRNA(Gly) + 11 L-Histidyl-tRNA(His) + 37 L-Isoleucyl-tRNA(Ile) + 54 L-Leucyl-tRNA(Leu) + 32 L-Lysine-tRNA (Lys) + 9 L-Methionyl-tRNA (Met) + 26 L-Phenylalanyl-tRNA(Phe) + 23 L-Prolyl-tRNA(Pro) + 45 L-Seryl-tRNA(Ser) + 39 L-Threonyl-tRNA(Thr) + 6 L-Tryptophanyl-tRNA(Trp) + 40 L-Valyl-tRNA(Val) + 22 L-Aspartyl-tRNA(Asp) + 30 L-Glutamyl-tRNA(Glu) => 2054 H+ + 2054 Phosphate + 1027 ADP + 1027 GDP + 21 tRNA(Tyr) + 21 tRNA(Ala) + 19 tRNA(Arg) + 20 tRNA(Asn) + 10 tRNA(Cys) + 18 tRNA(Gln) + 30 tRNA(Gly) + 11 tRNA(His) + 37 tRNA(Ile) + 54 tRNA(Leu) + 32 tRNA(Lys) + 9 tRNA(Met) + 26 tRNA(Phe) + 23 tRNA(Pro) + 45 tRNA(Ser) + 39 tRNA(Thr) + 6 tRNA(Trp) + 40 tRNA(Val) + 22 tRNA(Asp) + 30 tRNA (Glu) + PAS_chr1-4_0064_peptide | cytoplasm | - | - | -
r_PAS_chr1-4_0071_peptide_translation | 898 H2O + 449 ATP + 449 GTP + 9 L-Tyrosyl-tRNA(Tyr) + 15 L-Alanyl-tRNA(Ala) + 7 L-Arginyl-tRNA(Arg) + 15 L-Asparaginyl-tRNA(Asn) + 10 L-Glutaminyl-tRNA(Gln) + 14 Glycyl-tRNA(Gly) + 7 L-Histidyl-tRNA(His) + 11 L-Isoleucyl-tRNA(Ile) + 21 L-Leucyl-tRNA(Leu) + 18 L-Lysine-tRNA (Lys) + 2 L-Methionyl-tRNA (Met) + 9 L-Phenylalanyl-tRNA(Phe) + 9 L-Prolyl-tRNA(Pro) + 22 L-Seryl-tRNA(Ser) + 10 L-Threonyl-tRNA(Thr) + 6 L-Tryptophanyl-tRNA(Trp) + 15 L-Valyl-tRNA(Val) + 8 L-Aspartyl-tRNA(Asp) + 16 L-Glutamyl-tRNA(Glu) => 898 H+ + 898 Phosphate + 449 ADP + 449 GDP + 9 tRNA(Tyr) + 15 tRNA(Ala) + 7 tRNA(Arg) + 15 tRNA(Asn) + 10 tRNA(Gln) + 14 tRNA(Gly) + 7 tRNA(His) + 11 tRNA(Ile) + 21 tRNA(Leu) + 18 tRNA(Lys) + 2 tRNA(Met) + 9 tRNA(Phe) + 9 tRNA(Pro) + 22 tRNA(Ser) + 10 tRNA(Thr) + 6 tRNA(Trp) + 15 tRNA(Val) + 8 tRNA(Asp) + 16 tRNA (Glu) + PAS_chr1-4_0071_peptide | cytoplasm | - | - | -
r_PAS_chr1-4_0074_peptide_translation | 3022 H2O + 1511 ATP + 1511 GTP + 25 L-Tyrosyl-tRNA(Tyr) + 43 L-Alanyl-tRNA(Ala) + 38 L-Arginyl-tRNA(Arg) + 52 L-Asparaginyl-tRNA(Asn) + 12 L-Cysteinyl-tRNA(Cys) + 28 L-Glutaminyl-tRNA(Gln) + 39 Glycyl-tRNA(Gly) + 13 L-Histidyl-tRNA(His) + 42 L-Isoleucyl-tRNA(Ile) + 77 L-Leucyl-tRNA(Leu) + 45 L-Lysine-tRNA (Lys) + 10 L-Methionyl-tRNA (Met) + 41 L-Phenylalanyl-tRNA(Phe) + 29 L-Prolyl-tRNA(Pro) + 66 L-Seryl-tRNA(Ser) + 54 L-Threonyl-tRNA(Thr) + 8 L-Tryptophanyl-tRNA(Trp) + 32 L-Valyl-tRNA(Val) + 51 L-Aspartyl-tRNA(Asp) + 50 L-Glutamyl-tRNA(Glu) => 3022 H+ + 3022 Phosphate + 1511 ADP + 1511 GDP + 25 tRNA(Tyr) + 43 tRNA(Ala) + 38 tRNA(Arg) + 52 tRNA(Asn) + 12 tRNA(Cys) + 28 tRNA(Gln) + 39 tRNA(Gly) + 13 tRNA(His) + 42 tRNA(Ile) + 77 tRNA(Leu) + 45 tRNA(Lys) + 10 tRNA(Met) + 41 tRNA(Phe) + 29 tRNA(Pro) + 66 tRNA(Ser) + 54 tRNA(Thr) + 8 tRNA(Trp) + 32 tRNA(Val) + 51 tRNA(Asp) + 50 tRNA (Glu) + PAS_chr1-4_0074_peptide | cytoplasm | - | - | -
r_PAS_chr1-4_0075_peptide_translation | 1662 H2O + 831 ATP + 831 GTP + 14 L-Tyrosyl-tRNA(Tyr) + 22 L-Alanyl-tRNA(Ala) + 15 L-Arginyl-tRNA(Arg) + 15 L-Asparaginyl-tRNA(Asn) + 5 L-Cysteinyl-tRNA(Cys) + 12 L-Glutaminyl-tRNA(Gln) + 41 Glycyl-tRNA(Gly) + 10 L-Histidyl-tRNA(His) + 23 L-Isoleucyl-tRNA(Ile) + 38 L-Leucyl-tRNA(Leu) + 27 L-Lysine-tRNA (Lys) + 10 L-Methionyl-tRNA (Met) + 23 L-Phenylalanyl-tRNA(Phe) + 27 L-Prolyl-tRNA(Pro) + 23 L-Seryl-tRNA(Ser) + 22 L-Threonyl-tRNA(Thr) + 9 L-Tryptophanyl-tRNA(Trp) + 29 L-Valyl-tRNA(Val) + 26 L-Aspartyl-tRNA(Asp) + 24 L-Glutamyl-tRNA(Glu) => 1662 H+ + 1662 Phosphate + 831 ADP + 831 GDP + 14 tRNA(Tyr) + 22 tRNA(Ala) + 15 tRNA(Arg) + 15 tRNA(Asn) + 5 tRNA(Cys) + 12 tRNA(Gln) + 41 tRNA(Gly) + 10 tRNA(His) + 23 tRNA(Ile) + 38 tRNA(Leu) + 27 tRNA(Lys) + 10 tRNA(Met) + 23 tRNA(Phe) + 27 tRNA(Pro) + 23 tRNA(Ser) + 22 tRNA(Thr) + 9 tRNA(Trp) + 29 tRNA(Val) + 26 tRNA(Asp) + 24 tRNA (Glu) + PAS_chr1-4_0075_peptide | cytoplasm | - | - | -
r_PAS_chr1-4_0080_peptide_translation | 2518 H2O + 1259 ATP + 1259 GTP + 29 L-Tyrosyl-tRNA(Tyr) + 33 L-Alanyl-tRNA(Ala) + 33 L-Arginyl-tRNA(Arg) + 32 L-Asparaginyl-tRNA(Asn) + 14 L-Cysteinyl-tRNA(Cys) + 20 L-Glutaminyl-tRNA(Gln) + 35 Glycyl-tRNA(Gly) + 19 L-Histidyl-tRNA(His) + 31 L-Isoleucyl-tRNA(Ile) + 52 L-Leucyl-tRNA(Leu) + 40 L-Lysine-tRNA (Lys) + 15 L-Methionyl-tRNA (Met) + 39 L-Phenylalanyl-tRNA(Phe) + 25 L-Prolyl-tRNA(Pro) + 36 L-Seryl-tRNA(Ser) + 37 L-Threonyl-tRNA(Thr) + 9 L-Tryptophanyl-tRNA(Trp) + 55 L-Valyl-tRNA(Val) + 37 L-Aspartyl-tRNA(Asp) + 38 L-Glutamyl-tRNA(Glu) => 2518 H+ + 2518 Phosphate + 1259 ADP + 1259 GDP + 29 tRNA(Tyr) + 33 tRNA(Ala) + 33 tRNA(Arg) + 32 tRNA(Asn) + 14 tRNA(Cys) + 20 tRNA(Gln) + 35 tRNA(Gly) + 19 tRNA(His) + 31 tRNA(Ile) + 52 tRNA(Leu) + 40 tRNA(Lys) + 15 tRNA(Met) + 39 tRNA(Phe) + 25 tRNA(Pro) + 36 tRNA(Ser) + 37 tRNA(Thr) + 9 tRNA(Trp) + 55 tRNA(Val) + 37 tRNA(Asp) + 38 tRNA (Glu) + PAS_chr1-4_0080_peptide | cytoplasm | - | - | -
r_PAS_chr1-4_0082_peptide_translation | 1998 H2O + 999 ATP + 999 GTP + 20 L-Tyrosyl-tRNA(Tyr) + 26 L-Alanyl-tRNA(Ala) + 26 L-Arginyl-tRNA(Arg) + 21 L-Asparaginyl-tRNA(Asn) + 6 L-Cysteinyl-tRNA(Cys) + 26 L-Glutaminyl-tRNA(Gln) + 39 Glycyl-tRNA(Gly) + 12 L-Histidyl-tRNA(His) + 31 L-Isoleucyl-tRNA(Ile) + 32 L-Leucyl-tRNA(Leu) + 39 L-Lysine-tRNA (Lys) + 4 L-Methionyl-tRNA (Met) + 24 L-Phenylalanyl-tRNA(Phe) + 10 L-Prolyl-tRNA(Pro) + 43 L-Seryl-tRNA(Ser) + 13 L-Threonyl-tRNA(Thr) + 16 L-Tryptophanyl-tRNA(Trp) + 36 L-Valyl-tRNA(Val) + 44 L-Aspartyl-tRNA(Asp) + 31 L-Glutamyl-tRNA(Glu) => 1998 H+ + 1998 Phosphate + 999 ADP + 999 GDP + 20 tRNA(Tyr) + 26 tRNA(Ala) + 26 tRNA(Arg) + 21 tRNA(Asn) + 6 tRNA(Cys) + 26 tRNA(Gln) + 39 tRNA(Gly) + 12 tRNA(His) + 31 tRNA(Ile) + 32 tRNA(Leu) + 39 tRNA(Lys) + 4 tRNA(Met) + 24 tRNA(Phe) + 10 tRNA(Pro) + 43 tRNA(Ser) + 13 tRNA(Thr) + 16 tRNA(Trp) + 36 tRNA(Val) + 44 tRNA(Asp) + 31 tRNA (Glu) + PAS_chr1-4_0082_peptide | cytoplasm | - | - | -
r_PAS_chr1-4_0083_peptide_translation | 1854 H2O + 927 ATP + 927 GTP + 19 L-Tyrosyl-tRNA(Tyr) + 28 L-Alanyl-tRNA(Ala) + 23 L-Arginyl-tRNA(Arg) + 23 L-Asparaginyl-tRNA(Asn) + 6 L-Cysteinyl-tRNA(Cys) + 19 L-Glutaminyl-tRNA(Gln) + 32 Glycyl-tRNA(Gly) + 11 L-Histidyl-tRNA(His) + 30 L-Isoleucyl-tRNA(Ile) + 51 L-Leucyl-tRNA(Leu) + 28 L-Lysine-tRNA (Lys) + 14 L-Methionyl-tRNA (Met) + 12 L-Phenylalanyl-tRNA(Phe) + 20 L-Prolyl-tRNA(Pro) + 35 L-Seryl-tRNA(Ser) + 19 L-Threonyl-tRNA(Thr) + 8 L-Tryptophanyl-tRNA(Trp) + 26 L-Valyl-tRNA(Val) + 29 L-Aspartyl-tRNA(Asp) + 30 L-Glutamyl-tRNA(Glu) => 1854 H+ + 1854 Phosphate + 927 ADP + 927 GDP + 19 tRNA(Tyr) + 28 tRNA(Ala) + 23 tRNA(Arg) + 23 tRNA(Asn) + 6 tRNA(Cys) + 19 tRNA(Gln) + 32 tRNA(Gly) + 11 tRNA(His) + 30 tRNA(Ile) + 51 tRNA(Leu) + 28 tRNA(Lys) + 14 tRNA(Met) + 12 tRNA(Phe) + 20 tRNA(Pro) + 35 tRNA(Ser) + 19 tRNA(Thr) + 8 tRNA(Trp) + 26 tRNA(Val) + 29 tRNA(Asp) + 30 tRNA (Glu) + PAS_chr1-4_0083_peptide | cytoplasm | - | - | -
r_PAS_chr1-4_0090_peptide_translation | 2502 H2O + 1251 ATP + 1251 GTP + 32 L-Tyrosyl-tRNA(Tyr) + 47 L-Alanyl-tRNA(Ala) + 21 L-Arginyl-tRNA(Arg) + 26 L-Asparaginyl-tRNA(Asn) + 12 L-Cysteinyl-tRNA(Cys) + 11 L-Glutaminyl-tRNA(Gln) + 40 Glycyl-tRNA(Gly) + 4 L-Histidyl-tRNA(His) + 45 L-Isoleucyl-tRNA(Ile) + 71 L-Leucyl-tRNA(Leu) + 27 L-Lysine-tRNA (Lys) + 23 L-Methionyl-tRNA (Met) + 36 L-Phenylalanyl-tRNA(Phe) + 42 L-Prolyl-tRNA(Pro) + 48 L-Seryl-tRNA(Ser) + 32 L-Threonyl-tRNA(Thr) + 10 L-Tryptophanyl-tRNA(Trp) + 40 L-Valyl-tRNA(Val) + 23 L-Aspartyl-tRNA(Asp) + 35 L-Glutamyl-tRNA(Glu) => 2502 H+ + 2502 Phosphate + 1251 ADP + 1251 GDP + 32 tRNA(Tyr) + 47 tRNA(Ala) + 21 tRNA(Arg) + 26 tRNA(Asn) + 12 tRNA(Cys) + 11 tRNA(Gln) + 40 tRNA(Gly) + 4 tRNA(His) + 45 tRNA(Ile) + 71 tRNA(Leu) + 27 tRNA(Lys) + 23 tRNA(Met) + 36 tRNA(Phe) + 42 tRNA(Pro) + 48 tRNA(Ser) + 32 tRNA(Thr) + 10 tRNA(Trp) + 40 tRNA(Val) + 23 tRNA(Asp) + 35 tRNA (Glu) + PAS_chr1-4_0090_peptide | cytoplasm | - | - | -
r_PAS_chr1-4_0093_peptide_translation | 3566 H2O + 1783 ATP + 1783 GTP + 36 L-Tyrosyl-tRNA(Tyr) + 25 L-Alanyl-tRNA(Ala) + 28 L-Arginyl-tRNA(Arg) + 60 L-Asparaginyl-tRNA(Asn) + 7 L-Cysteinyl-tRNA(Cys) + 29 L-Glutaminyl-tRNA(Gln) + 43 Glycyl-tRNA(Gly) + 21 L-Histidyl-tRNA(His) + 75 L-Isoleucyl-tRNA(Ile) + 114 L-Leucyl-tRNA(Leu) + 65 L-Lysine-tRNA (Lys) + 20 L-Methionyl-tRNA (Met) + 58 L-Phenylalanyl-tRNA(Phe) + 23 L-Prolyl-tRNA(Pro) + 72 L-Seryl-tRNA(Ser) + 42 L-Threonyl-tRNA(Thr) + 20 L-Tryptophanyl-tRNA(Trp) + 62 L-Valyl-tRNA(Val) + 45 L-Aspartyl-tRNA(Asp) + 46 L-Glutamyl-tRNA(Glu) => 3566 H+ + 3566 Phosphate + 1783 ADP + 1783 GDP + 36 tRNA(Tyr) + 25 tRNA(Ala) + 28 tRNA(Arg) + 60 tRNA(Asn) + 7 tRNA(Cys) + 29 tRNA(Gln) + 43 tRNA(Gly) + 21 tRNA(His) + 75 tRNA(Ile) + 114 tRNA(Leu) + 65 tRNA(Lys) + 20 tRNA(Met) + 58 tRNA(Phe) + 23 tRNA(Pro) + 72 tRNA(Ser) + 42 tRNA(Thr) + 20 tRNA(Trp) + 62 tRNA(Val) + 45 tRNA(Asp) + 46 tRNA (Glu) + PAS_chr1-4_0093_peptide | cytoplasm | - | - | -
r_PAS_chr1-4_0095_peptide_translation | 2226 H2O + 1113 ATP + 1113 GTP + 16 L-Tyrosyl-tRNA(Tyr) + 39 L-Alanyl-tRNA(Ala) + 34 L-Arginyl-tRNA(Arg) + 16 L-Asparaginyl-tRNA(Asn) + 2 L-Cysteinyl-tRNA(Cys) + 20 L-Glutaminyl-tRNA(Gln) + 31 Glycyl-tRNA(Gly) + 9 L-Histidyl-tRNA(His) + 30 L-Isoleucyl-tRNA(Ile) + 56 L-Leucyl-tRNA(Leu) + 47 L-Lysine-tRNA (Lys) + 11 L-Methionyl-tRNA (Met) + 31 L-Phenylalanyl-tRNA(Phe) + 24 L-Prolyl-tRNA(Pro) + 32 L-Seryl-tRNA(Ser) + 35 L-Threonyl-tRNA(Thr) + L-Tryptophanyl-tRNA(Trp) + 35 L-Valyl-tRNA(Val) + 31 L-Aspartyl-tRNA(Asp) + 56 L-Glutamyl-tRNA(Glu) => 2226 H+ + 2226 Phosphate + 1113 ADP + 1113 GDP + 16 tRNA(Tyr) + 39 tRNA(Ala) + 34 tRNA(Arg) + 16 tRNA(Asn) + 2 tRNA(Cys) + 20 tRNA(Gln) + 31 tRNA(Gly) + 9 tRNA(His) + 30 tRNA(Ile) + 56 tRNA(Leu) + 47 tRNA(Lys) + 11 tRNA(Met) + 31 tRNA(Phe) + 24 tRNA(Pro) + 32 tRNA(Ser) + 35 tRNA(Thr) + tRNA(Trp) + 35 tRNA(Val) + 31 tRNA(Asp) + 56 tRNA (Glu) + PAS_chr1-4_0095_peptide | cytoplasm | - | - | -
r_PAS_chr1-4_0104_peptide_translation | 1810 H2O + 905 ATP + 905 GTP + 17 L-Tyrosyl-tRNA(Tyr) + 25 L-Alanyl-tRNA(Ala) + 25 L-Arginyl-tRNA(Arg) + 37 L-Asparaginyl-tRNA(Asn) + 9 L-Cysteinyl-tRNA(Cys) + 23 L-Glutaminyl-tRNA(Gln) + 17 Glycyl-tRNA(Gly) + 6 L-Histidyl-tRNA(His) + 26 L-Isoleucyl-tRNA(Ile) + 50 L-Leucyl-tRNA(Leu) + 28 L-Lysine-tRNA (Lys) + 9 L-Methionyl-tRNA (Met) + 21 L-Phenylalanyl-tRNA(Phe) + 18 L-Prolyl-tRNA(Pro) + 41 L-Seryl-tRNA(Ser) + 21 L-Threonyl-tRNA(Thr) + 2 L-Tryptophanyl-tRNA(Trp) + 25 L-Valyl-tRNA(Val) + 23 L-Aspartyl-tRNA(Asp) + 29 L-Glutamyl-tRNA(Glu) => 1810 H+ + 1810 Phosphate + 905 ADP + 905 GDP + 17 tRNA(Tyr) + 25 tRNA(Ala) + 25 tRNA(Arg) + 37 tRNA(Asn) + 9 tRNA(Cys) + 23 tRNA(Gln) + 17 tRNA(Gly) + 6 tRNA(His) + 26 tRNA(Ile) + 50 tRNA(Leu) + 28 tRNA(Lys) + 9 tRNA(Met) + 21 tRNA(Phe) + 18 tRNA(Pro) + 41 tRNA(Ser) + 21 tRNA(Thr) + 2 tRNA(Trp) + 25 tRNA(Val) + 23 tRNA(Asp) + 29 tRNA (Glu) + PAS_chr1-4_0104_peptide | cytoplasm | - | - | -
r_PAS_chr1-4_0110_peptide_translation | 378 H2O + 189 ATP + 189 GTP + 3 L-Tyrosyl-tRNA(Tyr) + 4 L-Alanyl-tRNA(Ala) + 5 L-Arginyl-tRNA(Arg) + 3 L-Asparaginyl-tRNA(Asn) + L-Cysteinyl-tRNA(Cys) + 4 L-Glutaminyl-tRNA(Gln) + 2 Glycyl-tRNA(Gly) + 5 L-Histidyl-tRNA(His) + 7 L-Isoleucyl-tRNA(Ile) + 12 L-Leucyl-tRNA(Leu) + 9 L-Lysine-tRNA (Lys) + 4 L-Methionyl-tRNA (Met) + 3 L-Phenylalanyl-tRNA(Phe) + 4 L-Prolyl-tRNA(Pro) + 3 L-Seryl-tRNA(Ser) + 10 L-Threonyl-tRNA(Thr) + 2 L-Tryptophanyl-tRNA(Trp) + 2 L-Valyl-tRNA(Val) + 7 L-Aspartyl-tRNA(Asp) + 4 L-Glutamyl-tRNA(Glu) => 378 H+ + 378 Phosphate + 189 ADP + 189 GDP + 3 tRNA(Tyr) + 4 tRNA(Ala) + 5 tRNA(Arg) + 3 tRNA(Asn) + tRNA(Cys) + 4 tRNA(Gln) + 2 tRNA(Gly) + 5 tRNA(His) + 7 tRNA(Ile) + 12 tRNA(Leu) + 9 tRNA(Lys) + 4 tRNA(Met) + 3 tRNA(Phe) + 4 tRNA(Pro) + 3 tRNA(Ser) + 10 tRNA(Thr) + 2 tRNA(Trp) + 2 tRNA(Val) + 7 tRNA(Asp) + 4 tRNA (Glu) + PAS_chr1-4_0110_peptide | cytoplasm | - | - | -
r_PAS_chr1-4_0124_peptide_translation | 1726 H2O + 863 ATP + 863 GTP + 8 L-Tyrosyl-tRNA(Tyr) + 13 L-Alanyl-tRNA(Ala) + 18 L-Arginyl-tRNA(Arg) + 20 L-Asparaginyl-tRNA(Asn) + 6 L-Cysteinyl-tRNA(Cys) + 13 L-Glutaminyl-tRNA(Gln) + 29 Glycyl-tRNA(Gly) + 20 L-Histidyl-tRNA(His) + 36 L-Isoleucyl-tRNA(Ile) + 41 L-Leucyl-tRNA(Leu) + 26 L-Lysine-tRNA (Lys) + 8 L-Methionyl-tRNA (Met) + 16 L-Phenylalanyl-tRNA(Phe) + 25 L-Prolyl-tRNA(Pro) + 46 L-Seryl-tRNA(Ser) + 32 L-Threonyl-tRNA(Thr) + 4 L-Tryptophanyl-tRNA(Trp) + 33 L-Valyl-tRNA(Val) + 21 L-Aspartyl-tRNA(Asp) + 16 L-Glutamyl-tRNA(Glu) => 1726 H+ + 1726 Phosphate + 863 ADP + 863 GDP + 8 tRNA(Tyr) + 13 tRNA(Ala) + 18 tRNA(Arg) + 20 tRNA(Asn) + 6 tRNA(Cys) + 13 tRNA(Gln) + 29 tRNA(Gly) + 20 tRNA(His) + 36 tRNA(Ile) + 41 tRNA(Leu) + 26 tRNA(Lys) + 8 tRNA(Met) + 16 tRNA(Phe) + 25 tRNA(Pro) + 46 tRNA(Ser) + 32 tRNA(Thr) + 4 tRNA(Trp) + 33 tRNA(Val) + 21 tRNA(Asp) + 16 tRNA (Glu) + PAS_chr1-4_0124_peptide | cytoplasm | - | - | -
r_PAS_chr1-4_0139_peptide_translation | 1614 H2O + 807 ATP + 807 GTP + 10 L-Tyrosyl-tRNA(Tyr) + 24 L-Alanyl-tRNA(Ala) + 18 L-Arginyl-tRNA(Arg) + 15 L-Asparaginyl-tRNA(Asn) + 3 L-Cysteinyl-tRNA(Cys) + 10 L-Glutaminyl-tRNA(Gln) + 32 Glycyl-tRNA(Gly) + 11 L-Histidyl-tRNA(His) + 31 L-Isoleucyl-tRNA(Ile) + 38 L-Leucyl-tRNA(Leu) + 23 L-Lysine-tRNA (Lys) + 5 L-Methionyl-tRNA (Met) + 20 L-Phenylalanyl-tRNA(Phe) + 22 L-Prolyl-tRNA(Pro) + 32 L-Seryl-tRNA(Ser) + 21 L-Threonyl-tRNA(Thr) + 5 L-Tryptophanyl-tRNA(Trp) + 28 L-Valyl-tRNA(Val) + 30 L-Aspartyl-tRNA(Asp) + 25 L-Glutamyl-tRNA(Glu) => 1614 H+ + 1614 Phosphate + 807 ADP + 807 GDP + 10 tRNA(Tyr) + 24 tRNA(Ala) + 18 tRNA(Arg) + 15 tRNA(Asn) + 3 tRNA(Cys) + 10 tRNA(Gln) + 32 tRNA(Gly) + 11 tRNA(His) + 31 tRNA(Ile) + 38 tRNA(Leu) + 23 tRNA(Lys) + 5 tRNA(Met) + 20 tRNA(Phe) + 22 tRNA(Pro) + 32 tRNA(Ser) + 21 tRNA(Thr) + 5 tRNA(Trp) + 28 tRNA(Val) + 30 tRNA(Asp) + 25 tRNA (Glu) + PAS_chr1-4_0139_peptide | cytoplasm | - | - | -
r_PAS_chr1-4_0141_peptide_translation | 2234 H2O + 1117 ATP + 1117 GTP + 17 L-Tyrosyl-tRNA(Tyr) + 38 L-Alanyl-tRNA(Ala) + 14 L-Arginyl-tRNA(Arg) + 23 L-Asparaginyl-tRNA(Asn) + 10 L-Cysteinyl-tRNA(Cys) + 22 L-Glutaminyl-tRNA(Gln) + 36 Glycyl-tRNA(Gly) + 12 L-Histidyl-tRNA(His) + 33 L-Isoleucyl-tRNA(Ile) + 68 L-Leucyl-tRNA(Leu) + 39 L-Lysine-tRNA (Lys) + 12 L-Methionyl-tRNA (Met) + 26 L-Phenylalanyl-tRNA(Phe) + 23 L-Prolyl-tRNA(Pro) + 45 L-Seryl-tRNA(Ser) + 38 L-Threonyl-tRNA(Thr) + 9 L-Tryptophanyl-tRNA(Trp) + 36 L-Valyl-tRNA(Val) + 36 L-Aspartyl-tRNA(Asp) + 21 L-Glutamyl-tRNA(Glu) => 2234 H+ + 2234 Phosphate + 1117 ADP + 1117 GDP + 17 tRNA(Tyr) + 38 tRNA(Ala) + 14 tRNA(Arg) + 23 tRNA(Asn) + 10 tRNA(Cys) + 22 tRNA(Gln) + 36 tRNA(Gly) + 12 tRNA(His) + 33 tRNA(Ile) + 68 tRNA(Leu) + 39 tRNA(Lys) + 12 tRNA(Met) + 26 tRNA(Phe) + 23 tRNA(Pro) + 45 tRNA(Ser) + 38 tRNA(Thr) + 9 tRNA(Trp) + 36 tRNA(Val) + 36 tRNA(Asp) + 21 tRNA (Glu) + PAS_chr1-4_0141_peptide | cytoplasm | - | - | -
r_PAS_chr1-4_0144_peptide_translation | 1274 H2O + 637 ATP + 637 GTP + 16 L-Tyrosyl-tRNA(Tyr) + 17 L-Alanyl-tRNA(Ala) + 10 L-Arginyl-tRNA(Arg) + 15 L-Asparaginyl-tRNA(Asn) + 7 L-Cysteinyl-tRNA(Cys) + 12 L-Glutaminyl-tRNA(Gln) + 24 Glycyl-tRNA(Gly) + 5 L-Histidyl-tRNA(His) + 19 L-Isoleucyl-tRNA(Ile) + 28 L-Leucyl-tRNA(Leu) + 22 L-Lysine-tRNA (Lys) + 10 L-Methionyl-tRNA (Met) + 16 L-Phenylalanyl-tRNA(Phe) + 10 L-Prolyl-tRNA(Pro) + 16 L-Seryl-tRNA(Ser) + 20 L-Threonyl-tRNA(Thr) + 2 L-Tryptophanyl-tRNA(Trp) + 30 L-Valyl-tRNA(Val) + 22 L-Aspartyl-tRNA(Asp) + 17 L-Glutamyl-tRNA(Glu) => 1274 H+ + 1274 Phosphate + 637 ADP + 637 GDP + 16 tRNA(Tyr) + 17 tRNA(Ala) + 10 tRNA(Arg) + 15 tRNA(Asn) + 7 tRNA(Cys) + 12 tRNA(Gln) + 24 tRNA(Gly) + 5 tRNA(His) + 19 tRNA(Ile) + 28 tRNA(Leu) + 22 tRNA(Lys) + 10 tRNA(Met) + 16 tRNA(Phe) + 10 tRNA(Pro) + 16 tRNA(Ser) + 20 tRNA(Thr) + 2 tRNA(Trp) + 30 tRNA(Val) + 22 tRNA(Asp) + 17 tRNA (Glu) + PAS_chr1-4_0144_peptide | cytoplasm | - | - | -
r_PAS_chr1-4_0149_peptide_translation | 1390 H2O + 695 ATP + 695 GTP + 16 L-Tyrosyl-tRNA(Tyr) + 20 L-Alanyl-tRNA(Ala) + 10 L-Arginyl-tRNA(Arg) + 9 L-Asparaginyl-tRNA(Asn) + 8 L-Cysteinyl-tRNA(Cys) + 13 L-Glutaminyl-tRNA(Gln) + 23 Glycyl-tRNA(Gly) + 5 L-Histidyl-tRNA(His) + 36 L-Isoleucyl-tRNA(Ile) + 25 L-Leucyl-tRNA(Leu) + 24 L-Lysine-tRNA (Lys) + 7 L-Methionyl-tRNA (Met) + 19 L-Phenylalanyl-tRNA(Phe) + 13 L-Prolyl-tRNA(Pro) + 41 L-Seryl-tRNA(Ser) + 17 L-Threonyl-tRNA(Thr) + L-Tryptophanyl-tRNA(Trp) + 25 L-Valyl-tRNA(Val) + 14 L-Aspartyl-tRNA(Asp) + 21 L-Glutamyl-tRNA(Glu) => 1390 H+ + 1390 Phosphate + 695 ADP + 695 GDP + 16 tRNA(Tyr) + 20 tRNA(Ala) + 10 tRNA(Arg) + 9 tRNA(Asn) + 8 tRNA(Cys) + 13 tRNA(Gln) + 23 tRNA(Gly) + 5 tRNA(His) + 36 tRNA(Ile) + 25 tRNA(Leu) + 24 tRNA(Lys) + 7 tRNA(Met) + 19 tRNA(Phe) + 13 tRNA(Pro) + 41 tRNA(Ser) + 17 tRNA(Thr) + tRNA(Trp) + 25 tRNA(Val) + 14 tRNA(Asp) + 21 tRNA (Glu) + PAS_chr1-4_0149_peptide | cytoplasm | - | - | -
r_PAS_chr1-4_0150_peptide_translation | 2722 H2O + 1361 ATP + 1361 GTP + 24 L-Tyrosyl-tRNA(Tyr) + 65 L-Alanyl-tRNA(Ala) + 24 L-Arginyl-tRNA(Arg) + 29 L-Asparaginyl-tRNA(Asn) + 2 L-Cysteinyl-tRNA(Cys) + 25 L-Glutaminyl-tRNA(Gln) + 62 Glycyl-tRNA(Gly) + 18 L-Histidyl-tRNA(His) + 37 L-Isoleucyl-tRNA(Ile) + 65 L-Leucyl-tRNA(Leu) + 38 L-Lysine-tRNA (Lys) + 9 L-Methionyl-tRNA (Met) + 31 L-Phenylalanyl-tRNA(Phe) + 39 L-Prolyl-tRNA(Pro) + 47 L-Seryl-tRNA(Ser) + 38 L-Threonyl-tRNA(Thr) + 9 L-Tryptophanyl-tRNA(Trp) + 43 L-Valyl-tRNA(Val) + 36 L-Aspartyl-tRNA(Asp) + 39 L-Glutamyl-tRNA(Glu) => 2722 H+ + 2722 Phosphate + 1361 ADP + 1361 GDP + 24 tRNA(Tyr) + 65 tRNA(Ala) + 24 tRNA(Arg) + 29 tRNA(Asn) + 2 tRNA(Cys) + 25 tRNA(Gln) + 62 tRNA(Gly) + 18 tRNA(His) + 37 tRNA(Ile) + 65 tRNA(Leu) + 38 tRNA(Lys) + 9 tRNA(Met) + 31 tRNA(Phe) + 39 tRNA(Pro) + 47 tRNA(Ser) + 38 tRNA(Thr) + 9 tRNA(Trp) + 43 tRNA(Val) + 36 tRNA(Asp) + 39 tRNA (Glu) + PAS_chr1-4_0150_peptide | cytoplasm | - | - | -
r_PAS_chr1-4_0153_peptide_translation | 5606 H2O + 2803 ATP + 2803 GTP + 51 L-Tyrosyl-tRNA(Tyr) + 92 L-Alanyl-tRNA(Ala) + 65 L-Arginyl-tRNA(Arg) + 61 L-Asparaginyl-tRNA(Asn) + 7 L-Cysteinyl-tRNA(Cys) + 54 L-Glutaminyl-tRNA(Gln) + 91 Glycyl-tRNA(Gly) + 25 L-Histidyl-tRNA(His) + 84 L-Isoleucyl-tRNA(Ile) + 153 L-Leucyl-tRNA(Leu) + 90 L-Lysine-tRNA (Lys) + 17 L-Methionyl-tRNA (Met) + 54 L-Phenylalanyl-tRNA(Phe) + 74 L-Prolyl-tRNA(Pro) + 99 L-Seryl-tRNA(Ser) + 86 L-Threonyl-tRNA(Thr) + 14 L-Tryptophanyl-tRNA(Trp) + 101 L-Valyl-tRNA(Val) + 102 L-Aspartyl-tRNA(Asp) + 81 L-Glutamyl-tRNA(Glu) => 5606 H+ + 5606 Phosphate + 2803 ADP + 2803 GDP + 51 tRNA(Tyr) + 92 tRNA(Ala) + 65 tRNA(Arg) + 61 tRNA(Asn) + 7 tRNA(Cys) + 54 tRNA(Gln) + 91 tRNA(Gly) + 25 tRNA(His) + 84 tRNA(Ile) + 153 tRNA(Leu) + 90 tRNA(Lys) + 17 tRNA(Met) + 54 tRNA(Phe) + 74 tRNA(Pro) + 99 tRNA(Ser) + 86 tRNA(Thr) + 14 tRNA(Trp) + 101 tRNA(Val) + 102 tRNA(Asp) + 81 tRNA (Glu) + PAS_chr1-4_0153_peptide | cytoplasm | - | - | -
r_PAS_chr1-4_0160_peptide_translation | 3378 H2O + 1689 ATP + 1689 GTP + 26 L-Tyrosyl-tRNA(Tyr) + 80 L-Alanyl-tRNA(Ala) + 34 L-Arginyl-tRNA(Arg) + 25 L-Asparaginyl-tRNA(Asn) + 14 L-Cysteinyl-tRNA(Cys) + 36 L-Glutaminyl-tRNA(Gln) + 51 Glycyl-tRNA(Gly) + 13 L-Histidyl-tRNA(His) + 44 L-Isoleucyl-tRNA(Ile) + 82 L-Leucyl-tRNA(Leu) + 54 L-Lysine-tRNA (Lys) + 15 L-Methionyl-tRNA (Met) + 27 L-Phenylalanyl-tRNA(Phe) + 40 L-Prolyl-tRNA(Pro) + 60 L-Seryl-tRNA(Ser) + 52 L-Threonyl-tRNA(Thr) + 3 L-Tryptophanyl-tRNA(Trp) + 75 L-Valyl-tRNA(Val) + 51 L-Aspartyl-tRNA(Asp) + 62 L-Glutamyl-tRNA(Glu) => 3378 H+ + 3378 Phosphate + 1689 ADP + 1689 GDP + 26 tRNA(Tyr) + 80 tRNA(Ala) + 34 tRNA(Arg) + 25 tRNA(Asn) + 14 tRNA(Cys) + 36 tRNA(Gln) + 51 tRNA(Gly) + 13 tRNA(His) + 44 tRNA(Ile) + 82 tRNA(Leu) + 54 tRNA(Lys) + 15 tRNA(Met) + 27 tRNA(Phe) + 40 tRNA(Pro) + 60 tRNA(Ser) + 52 tRNA(Thr) + 3 tRNA(Trp) + 75 tRNA(Val) + 51 tRNA(Asp) + 62 tRNA (Glu) + PAS_chr1-4_0160_peptide | cytoplasm | - | - | -
r_PAS_chr1-4_0181_peptide_translation | 1662 H2O + 831 ATP + 831 GTP + 16 L-Tyrosyl-tRNA(Tyr) + 18 L-Alanyl-tRNA(Ala) + 20 L-Arginyl-tRNA(Arg) + 23 L-Asparaginyl-tRNA(Asn) + 7 L-Cysteinyl-tRNA(Cys) + 17 L-Glutaminyl-tRNA(Gln) + 23 Glycyl-tRNA(Gly) + 18 L-Histidyl-tRNA(His) + 27 L-Isoleucyl-tRNA(Ile) + 34 L-Leucyl-tRNA(Leu) + 28 L-Lysine-tRNA (Lys) + 11 L-Methionyl-tRNA (Met) + 9 L-Phenylalanyl-tRNA(Phe) + 30 L-Prolyl-tRNA(Pro) + 37 L-Seryl-tRNA(Ser) + 15 L-Threonyl-tRNA(Thr) + 3 L-Tryptophanyl-tRNA(Trp) + 29 L-Valyl-tRNA(Val) + 26 L-Aspartyl-tRNA(Asp) + 24 L-Glutamyl-tRNA(Glu) => 1662 H+ + 1662 Phosphate + 831 ADP + 831 GDP + 16 tRNA(Tyr) + 18 tRNA(Ala) + 20 tRNA(Arg) + 23 tRNA(Asn) + 7 tRNA(Cys) + 17 tRNA(Gln) + 23 tRNA(Gly) + 18 tRNA(His) + 27 tRNA(Ile) + 34 tRNA(Leu) + 28 tRNA(Lys) + 11 tRNA(Met) + 9 tRNA(Phe) + 30 tRNA(Pro) + 37 tRNA(Ser) + 15 tRNA(Thr) + 3 tRNA(Trp) + 29 tRNA(Val) + 26 tRNA(Asp) + 24 tRNA (Glu) + PAS_chr1-4_0181_peptide | cytoplasm | - | - | -
r_PAS_chr1-4_0187_peptide_translation | 690 H2O + 345 ATP + 345 GTP + 7 L-Tyrosyl-tRNA(Tyr) + 7 L-Alanyl-tRNA(Ala) + 9 L-Arginyl-tRNA(Arg) + 10 L-Asparaginyl-tRNA(Asn) + 5 L-Glutaminyl-tRNA(Gln) + 11 Glycyl-tRNA(Gly) + 3 L-Histidyl-tRNA(His) + 8 L-Isoleucyl-tRNA(Ile) + 27 L-Leucyl-tRNA(Leu) + 13 L-Lysine-tRNA (Lys) + 6 L-Methionyl-tRNA (Met) + 4 L-Phenylalanyl-tRNA(Phe) + 6 L-Prolyl-tRNA(Pro) + 8 L-Seryl-tRNA(Ser) + 10 L-Threonyl-tRNA(Thr) + 2 L-Tryptophanyl-tRNA(Trp) + 19 L-Valyl-tRNA(Val) + 11 L-Aspartyl-tRNA(Asp) + 6 L-Glutamyl-tRNA(Glu) => 690 H+ + 690 Phosphate + 345 ADP + 345 GDP + 7 tRNA(Tyr) + 7 tRNA(Ala) + 9 tRNA(Arg) + 10 tRNA(Asn) + 5 tRNA(Gln) + 11 tRNA(Gly) + 3 tRNA(His) + 8 tRNA(Ile) + 27 tRNA(Leu) + 13 tRNA(Lys) + 6 tRNA(Met) + 4 tRNA(Phe) + 6 tRNA(Pro) + 8 tRNA(Ser) + 10 tRNA(Thr) + 2 tRNA(Trp) + 19 tRNA(Val) + 11 tRNA(Asp) + 6 tRNA (Glu) + PAS_chr1-4_0187_peptide | cytoplasm | - | - | -
r_PAS_chr1-4_0188_peptide_translation | 1586 H2O + 793 ATP + 793 GTP + 16 L-Tyrosyl-tRNA(Tyr) + 25 L-Alanyl-tRNA(Ala) + 12 L-Arginyl-tRNA(Arg) + 19 L-Asparaginyl-tRNA(Asn) + 2 L-Cysteinyl-tRNA(Cys) + 24 L-Glutaminyl-tRNA(Gln) + 21 Glycyl-tRNA(Gly) + 6 L-Histidyl-tRNA(His) + 26 L-Isoleucyl-tRNA(Ile) + 37 L-Leucyl-tRNA(Leu) + 30 L-Lysine-tRNA (Lys) + 6 L-Methionyl-tRNA (Met) + 21 L-Phenylalanyl-tRNA(Phe) + 19 L-Prolyl-tRNA(Pro) + 24 L-Seryl-tRNA(Ser) + 24 L-Threonyl-tRNA(Thr) + 5 L-Tryptophanyl-tRNA(Trp) + 32 L-Valyl-tRNA(Val) + 14 L-Aspartyl-tRNA(Asp) + 33 L-Glutamyl-tRNA(Glu) => 1586 H+ + 1586 Phosphate + 793 ADP + 793 GDP + 16 tRNA(Tyr) + 25 tRNA(Ala) + 12 tRNA(Arg) + 19 tRNA(Asn) + 2 tRNA(Cys) + 24 tRNA(Gln) + 21 tRNA(Gly) + 6 tRNA(His) + 26 tRNA(Ile) + 37 tRNA(Leu) + 30 tRNA(Lys) + 6 tRNA(Met) + 21 tRNA(Phe) + 19 tRNA(Pro) + 24 tRNA(Ser) + 24 tRNA(Thr) + 5 tRNA(Trp) + 32 tRNA(Val) + 14 tRNA(Asp) + 33 tRNA (Glu) + PAS_chr1-4_0188_peptide | cytoplasm | - | - | -
r_PAS_chr1-4_0194_peptide_translation | 2314 H2O + 1157 ATP + 1157 GTP + 27 L-Tyrosyl-tRNA(Tyr) + 48 L-Alanyl-tRNA(Ala) + 21 L-Arginyl-tRNA(Arg) + 16 L-Asparaginyl-tRNA(Asn) + 10 L-Cysteinyl-tRNA(Cys) + 16 L-Glutaminyl-tRNA(Gln) + 50 Glycyl-tRNA(Gly) + 8 L-Histidyl-tRNA(His) + 49 L-Isoleucyl-tRNA(Ile) + 60 L-Leucyl-tRNA(Leu) + 17 L-Lysine-tRNA (Lys) + 17 L-Methionyl-tRNA (Met) + 44 L-Phenylalanyl-tRNA(Phe) + 34 L-Prolyl-tRNA(Pro) + 46 L-Seryl-tRNA(Ser) + 27 L-Threonyl-tRNA(Thr) + 10 L-Tryptophanyl-tRNA(Trp) + 35 L-Valyl-tRNA(Val) + 18 L-Aspartyl-tRNA(Asp) + 25 L-Glutamyl-tRNA(Glu) => 2314 H+ + 2314 Phosphate + 1157 ADP + 1157 GDP + 27 tRNA(Tyr) + 48 tRNA(Ala) + 21 tRNA(Arg) + 16 tRNA(Asn) + 10 tRNA(Cys) + 16 tRNA(Gln) + 50 tRNA(Gly) + 8 tRNA(His) + 49 tRNA(Ile) + 60 tRNA(Leu) + 17 tRNA(Lys) + 17 tRNA(Met) + 44 tRNA(Phe) + 34 tRNA(Pro) + 46 tRNA(Ser) + 27 tRNA(Thr) + 10 tRNA(Trp) + 35 tRNA(Val) + 18 tRNA(Asp) + 25 tRNA (Glu) + PAS_chr1-4_0194_peptide | cytoplasm | - | - | -